One subsystem of MJR8396C (wtscott31/megasphaera-mjr8396c-gem), a genome-scale metabolic model of an organism or community that the file does not name: 4 reactions and 3 genes.

reaction | equation | compartment | EC | gene rule | PMID
ATP:L-xylulose 5-phosphotransferase | ATP + L-Lyxulose → H+ + ADP + L-Xylulose 5-phosphate | cytosol | 2.7.1.53 | KQ958161_1_6 | -
L-ribulose-5-phosphate 3-epimerase | L-ribulose-5-phosphate ⇌ L-Xylulose 5-phosphate | cytosol | 5.1.3.22 | KQ958161_1_3 | -
L-ribulose-5-phosphate 4-epimerase | L-ribulose-5-phosphate ⇌ D-Xylulose5-phosphate | cytosol | 5.1.3.4 | KQ958161_1_4 | -
ATP:3-dehydro-L-gulonate 6-phosphotransferase | ATP + 3-Dehydro-L-gulonate → H+ + ADP + 3-keto-L-gulonate-6-phosphate | cytosol | 2.7.1.53 | KQ958161_1_6 | -

Genes: KQ958161_1_6, KQ958161_1_3, KQ958161_1_4

Subsystem: L-lyxose degradation